One subsystem of 411473.3 (emmamglass/ProbioticsAndWomensHealth), a genome-scale metabolic model of Ruminococcus callidus ATCC 27760: 12 reactions and 10 genes.
The model file names no subsystems; reactions are grouped by the subsystem or pathway that their identifiers have in BiGG, VMH, KEGG or MetaCyc, so a group may be only a fragment of its pathway.
The model names genes by KEGG entries, such as rch:RUM_19630. These are probably homologs, not this organism's own genes.

1. 1-Deoxy-D-xylulose-5-phosphate isomeroreductase, EC 1.1.1.267
   2-C-methyl-D-erythritol4-phosphate + NADP <=> 1-deoxy-D-xylulose5-phosphate + NADPH + H+  (cytosol)
   Genes: rch:RUM_19630

2. (E)-4-hydroxy-3-methylbut-2-en-1-yl-diphosphate:oxidized ferredoxin, EC 1.17.7.1
   2-C-methyl-D-erythritol2-4-cyclodiphosphate + 2 Reducedferredoxin + 2 H+ <=> 1-Hydroxy-2-methyl-2-butenyl 4-diphosphate + 2 Oxidizedferredoxin + H2O  (cytosol)
   Genes: rus:RBI_II00040

3. (E)-4-hydroxy-3-methylbut-2-en-1-yl diphosphate reductase, EC 1.17.1.2
   NADH + H+ + 1-Hydroxy-2-methyl-2-butenyl 4-diphosphate => DMAPP + H2O + NAD  (cytosol)
   Genes: mtho:MOTHE_c13140 or tfr:BR63_04245

4. Isopentenylpyrophosphate Isomerase, EC 5.3.3.2
   Isopentenyldiphosphate <=> DMAPP  (cytosol)
   Genes: mesq:C7H62_2255

5. (2E,6E)-farnesyl diphosphate synthetase, EC 2.5.1.1
   Isopentenyldiphosphate + DMAPP => PPi + H+ + Geranyldiphosphate  (cytosol)
   Genes: rch:RUM_19030

6. (2E,6E)-farnesyl diphosphate synthase, EC 2.5.1.10
   Geranyldiphosphate + Isopentenyldiphosphate => PPi + H+ + Farnesyldiphosphate  (cytosol)
   Genes: rch:RUM_19030

7. Heppp Synthase, EC 2.5.1.30
   4 Isopentenyldiphosphate + Farnesyldiphosphate => all-trans-Heptaprenyl diphosphate + 4 PPi + 4 H+  (cytosol)
   Genes: ral:Rumal_0321

8. Trans,Trans-Farnesyl-Diphosphate:Isopentenyl-Diphosphate Farnesyltranstransferase, EC 2.5.1.29
   Isopentenyldiphosphate + Farnesyldiphosphate => Geranylgeranyl diphosphate + PPi + H+  (cytosol)
   Genes: rch:RUM_19030

9. (E)-4-hydroxy-3-methylbut-2-en-1-yl diphosphate reductase, EC 1.17.1.2
   NADPH + H+ + 1-Hydroxy-2-methyl-2-butenyl 4-diphosphate => H2O + NADP + Isopentenyldiphosphate  (cytosol)
   Genes: mtho:MOTHE_c13140 or tfr:BR63_04245

10. Di-Trans,Poly-Cis-Decaprenyl-Diphosphate:Isopentenyl-Diphosphate, EC 2.5.1.31
   trans,trans,cis-Geranylgeranyl diphosphate + 7 Isopentenyldiphosphate => 7 PPi + 7 H+ + Bactoprenyl diphosphate  (cytosol)
   Genes: rch:RUM_19610

11. 2-C-methyl-D-erythritol 2,4-cyclodiphosphate synthase, EC 4.6.1.12
   CMP + 2-C-methyl-D-erythritol2-4-cyclodiphosphate => 2-phospho-4--cytidine5-diphospho-2-C-methyl-D-erythritol  (cytosol)
   Genes: glo:Glov_3480

12. Cdp-Me Kinase, EC 2.7.1.148
   4--cytidine5-diphospho-2-C-methyl-D-erythritol + ATP <=> ADP + H+ + 2-phospho-4--cytidine5-diphospho-2-C-methyl-D-erythritol  (cytosol)
   Genes: rch:RUM_06160

Subsystem: Terpenoid backbone biosynthesis